AGORA2 Escherichia coli 2848050: Lipopolysaccharide biosynthesis
Organism: Escherichia coli 2848050
30 reactions and 29 genes.

1. 3-deoxy-D-manno-octulosonic-acid 8-phosphate synthease, reversible, EC 2.5.1.55
   D-Arabinose 5-phosphate + H2O + Phosphoenolpyruvate <-> 3-Deoxy-D-manno-octulosonate 8-phosphate + phosphate  (cytosol)
   Genes: EC2848050_RS07055

2. 3-deoxy-manno-octulosonate-8-phosphatase, EC 3.1.3.45
   H2O + 3-Deoxy-D-manno-octulosonate 8-phosphate -> 3-Deoxy-D-manno-2-octulosonate + phosphate  (cytosol)
   Genes: EC2848050_RS18110

3. 3-deoxy-manno-octulosonate cytidylyltransferase, EC 2.7.7.38
   CTP + 3-Deoxy-D-manno-2-octulosonate -> CMP-3-deoxy-D-manno-octulosonate + Diphosphate  (cytosol)
   Genes: (EC2848050_RS05040 or WP_000011589.1) or (WP_000922446.1 or EC2848050_RS07920 or EC2848050_RS00880)

4. 3-deoxy-D-manno-octulosonic acid transferase, EC 2.4.99.13
   CMP-3-deoxy-D-manno-octulosonate + KDO-lipid IV(A) <-> CMP + H+ + KDO(2)-lipid IV(A)  (cytosol)

5. Endotoxin Synthesis (lauroyl transferase), EC 2.3.1.-
   Dodecanoyl-ACP (n-C12:0ACP) + KDO(2)-lipid IV(A) -> acyl carrier protein + KDO(2)-lipid IV(A) with laurate  (cytosol)
   Genes: EC2848050_RS05885 or EC2848050_RS24100 or EC2848050_RS13460 or EC2848050_RS10250

6. Endotoxin Synthesis (myristoyl transferase), EC 2.3.1.-
   KDO(2)-lipid IV(A) with laurate + Myristoyl-ACP (n-C14:0ACP) -> acyl carrier protein + KDO(2)-lipid (A)  (cytosol)

7. heptosyltransferase I (LPS core synthesis), EC 2.4.1.-
   ADP-L-glycero-D-manno-heptose + KDO(2)-lipid (A) -> ADP + H+ + heptosyl-kdo2-lipidA  (cytosol)
   Genes: EC2848050_RS20070

8. heptosyltransferase II (LPS core synthesis), EC 2.4.1.-
   ADP-L-glycero-D-manno-heptose + heptosyl-kdo2-lipidA -> ADP + H+ + heptosyl-heptosyl-kdo2-lipidA  (cytosol)
   Genes: EC2848050_RS20065

9. LPS heptose kinase I (LPS core synthesis), EC 2.7.1.166
   ATP + heptosyl-heptosyl-kdo2-lipidA -> ADP + H+ + phospho-heptosyl-heptosyl-kdo2-lipidA  (cytosol)
   Genes: EC2848050_RS20105

10. heptosyltransferase III (LPS core synthesis), EC 2.4.1.-
   ADP-L-glycero-D-manno-heptose + phospho-heptosyl-heptosyl-kdo2-lipidA -> ADP + H+ + heptosyl-phospho-heptosyl-heptosyl-kdo2-lipidA  (cytosol)
   Genes: EC2848050_RS20115

11. LPS heptose kinase II (LPS core synthesis), EC 2.7.1.167
   ATP + heptosyl-phospho-heptosyl-heptosyl-kdo2-lipidA -> ADP + H+ + phospho-heptosyl-phospho-heptosyl-heptosyl-kdo2-lipidA  (cytosol)
   Genes: EC2848050_RS20090

12. 3-deoxy-D-manno-octulosonic acid transferase III (LPS core biosynthesis), EC 2.4.99.12
   CMP-3-deoxy-D-manno-octulosonate + phospho-heptosyl-phospho-heptosyl-heptosyl-kdo2-lipidA -> CMP + H+ + kdo-phospho-heptosyl-phospho-heptosyl-heptosyl-kdo2-lipidA  (cytosol)

13. rhamnosyltransferase I (LPS core biosynthesis), EC 2.4.1.-
   dTDP-L-rhamnose + kdo-phospho-heptosyl-phospho-heptosyl-heptosyl-kdo2-lipidA -> dTDP + H+ + inner core oligosaccharide lipid A (E coli)  (cytosol)

14. glucosyltransferase I (LPS core synthesis), EC 2.4.1.-
   inner core oligosaccharide lipid A (E coli) + UDPglucose -> glucosyl-inner core oligosaccharide lipid A + H+ + UDP  (cytosol)
   Genes: EC2848050_RS20110

15. galactosyltransferase I (LPS core synthesis), EC 2.4.1.-
   glucosyl-inner core oligosaccharide lipid A + UDPglucose -> galactosyl-glucosyl-inner core oligosaccharide lipid A + H+ + UDP  (cytosol)

16. glucosyltransferase II (LPS core synthesis), EC 2.4.1.-
   galactosyl-glucosyl-inner core oligosaccharide lipid A + UDPglucose -> glucosyl-galactosyl-glucosyl-inner core oligosaccharide lipid A + H+ + UDP  (cytosol)

17. glucosyltransferase III (LPS core synthesis), EC 2.4.1.-
   glucosyl-galactosyl-glucosyl-inner core oligosaccharide lipid A + UDPglucose -> glucosyl-glucosyl-galactosyl-glucosyl-inner core oligosaccharide lipid A + H+ + UDP  (cytosol)
   Genes: EC2848050_RS20085

18. heptosyltransferase IV (LPS core synthesis), EC 2.4.1.56
   ADP-L-glycero-D-manno-heptose + glucosyl-glucosyl-galactosyl-glucosyl-inner core oligosaccharide lipid A -> ADP + core oligosaccharide lipid A + H+  (cytosol)

19. 3-deoxy-D-manno-octulosonic acid transferase, EC 2.4.99.12
   CMP-3-deoxy-D-manno-octulosonate + 2,3,23-Tetrakis(beta-hydroxymyristoyl)-D-glucosaminyl-1,6-beta-D-glucosamine 1,4-bisphosphate -> CMP + H+ + KDO-lipid IV(A)  (cytosol)

20. sedoheptulose 7-phosphate isomerase (reversible), EC 5.3.1.-
   Sedoheptulose 7-phosphate <-> D-Glycero-D-manno-heptose 7-phosphate  (cytosol)

21. D-glycero-D-manno-heptose 7-phosphate kinase, EC 2.7.1.167, 2.7.7.70
   ATP + D-Glycero-D-manno-heptose 7-phosphate -> ADP + D-Glycero-D-manno-heptose 1,7-bisphosphate + H+  (cytosol)

22. D-glycero-D-manno-heptose 1,7-bisphosphate phosphatase, EC 3.1.3.82, 3.1.3.83
   D-Glycero-D-manno-heptose 1,7-bisphosphate + H2O -> D-Glycero-D-manno-heptose 1-phosphate + phosphate  (cytosol)
   Genes: EC2848050_RS01020

23. D-glycero-D-manno-hepose 1-phosphate adenyltransferase, EC 2.7.1.167, 2.7.7.70
   ATP + D-Glycero-D-manno-heptose 1-phosphate + H+ -> ADP-D-glycero-D-manno-heptose + Diphosphate  (cytosol)

24. ADP-D-glycero-D-manno-heptose epimerase, EC 5.1.3.20
   ADP-D-glycero-D-manno-heptose -> ADP-L-glycero-D-manno-heptose  (cytosol)
   Genes: EC2848050_RS20060

25. dTDP-4-dehydrorhamnose reductase, reversible, EC 1.1.1.133
   dTDP-4-dehydro-6-deoxy-L-mannose(2-) + H+ + NADPH <-> dTDP-L-rhamnose + NADP+  (cytosol)
   Genes: EC2848050_RS11195 or EC2848050_RS11195

26. UDP-3-O-acetylglucosamine deacetylase, EC 3.5.1.108
   H2O + UDP-3-O-(3-hydroxytetradecanoyl)-N-acetylglucosamine -> Acetate + UDP-3-O-(3-hydroxytetradecanoyl)-D-glucosamine  (cytosol)
   Genes: EC2848050_RS00480 or WP_000595482.1

27. UDP-3-O-(3-hydroxymyristoyl)glucosamine acyltransferase, EC 2.3.1.191
   (R)-3-Hydroxytetradecanoyl-[acyl-carrier protein] + UDP-3-O-(3-hydroxytetradecanoyl)-D-glucosamine -> acyl carrier protein + H+ + UDP-2,3-bis(3-hydroxytetradecanoyl)glucosamine  (cytosol)
   Genes: EC2848050_RS00900

28. Lipid A disaccaride synthase, EC 2.4.1.182
   2,3-Bis(3-hydroxytetradecanoyl)-beta-D-glucosaminyl 1-phosphate + UDP-2,3-bis(3-hydroxytetradecanoyl)glucosamine -> H+ + Lipid A Disaccharide + UDP  (cytosol)
   Genes: WP_000139659.1 or EC2848050_RS00915

29. Tetraacyldisaccharide 4kinase, EC 2.7.1.130
   ATP + Lipid A Disaccharide -> ADP + H+ + 2,3,23-Tetrakis(beta-hydroxymyristoyl)-D-glucosaminyl-1,6-beta-D-glucosamine 1,4-bisphosphate  (cytosol)
   Genes: WP_001297192.1 or EC2848050_RS05025

30. UDP-sugar hydrolase, EC 3.6.1.45
   H2O + UDP-2,3-bis(3-hydroxytetradecanoyl)glucosamine -> 2 H+ + 2,3-Bis(3-hydroxytetradecanoyl)-beta-D-glucosaminyl 1-phosphate + UMP  (cytosol)
   Genes: EC2848050_RS02990